Lipoic acid metabolism - Staphylococcus aureus subsp. aureus 55/2053
KEGG pathway saua00785
Organism: Staphylococcus aureus subsp. aureus 55/2053 (Prokaryotes > Bacteria > Bacilli > Staphylococcus)
Derived from the reference map by orthology, which does not show that the pathway is active here.
Class: Metabolism > Metabolism of cofactors and vitamins

Pyruvate oxidation, pyruvate => acetyl-CoA (module M00307, complete in this genome):
1) Pyruvate + Thiamin diphosphate => 2-(alpha-Hydroxyethyl)thiamine diphosphate. Pyruvate + Thiamin diphosphate <=> 2-(alpha-Hydroxyethyl)thiamine diphosphate + CO2 (R00014, EC 1.2.4.1). Catalysed by pyruvate dehydrogenase E1 component subunit alpha: SAAG_02202; pyruvate dehydrogenase E1 component subunit beta: SAAG_02203.
2) 2-(alpha-Hydroxyethyl)thiamine diphosphate + Enzyme N6-(lipoyl)lysine <=> [Dihydrolipoyllysine-residue acetyltransferase] S-acetyldihydrolipoyllysine + Thiamin diphosphate (R03270, EC 1.2.4.1). Catalysed by pyruvate dehydrogenase E1 component subunit alpha: SAAG_02202; pyruvate dehydrogenase E1 component subunit beta: SAAG_02203.
3) [Dihydrolipoyllysine-residue acetyltransferase] S-acetyldihydrolipoyllysine => Acetyl-CoA + Enzyme N6-(dihydrolipoyl)lysine. Acetyl-CoA + Enzyme N6-(dihydrolipoyl)lysine <=> CoA + [Dihydrolipoyllysine-residue acetyltransferase] S-acetyldihydrolipoyllysine (R02569, EC 2.3.1.12). Catalysed by pyruvate dehydrogenase E2 component (dihydrolipoyllysine-residue acetyltransferase): SAAG_02204.
* Alternative to steps 1-3: Pyruvate => Acetyl-CoA. Pyruvate + CoA + NAD+ <=> Acetyl-CoA + CO2 + NADH + H+ (R00209, EC 1.2.1.104). Catalysed by pyruvate dehydrogenase E1 component subunit alpha: SAAG_02202; pyruvate dehydrogenase E1 component subunit beta: SAAG_02203; dihydrolipoyl dehydrogenase: SAAG_01433, SAAG_02205; pyruvate dehydrogenase E2 component (dihydrolipoyllysine-residue acetyltransferase): SAAG_02204.
4) Enzyme N6-(dihydrolipoyl)lysine <=> Enzyme N6-(lipoyl)lysine. Enzyme N6-(dihydrolipoyl)lysine + NAD+ <=> Enzyme N6-(lipoyl)lysine + NADH + H+ (R07618, EC 1.8.1.4). Catalysed by dihydrolipoyl dehydrogenase: SAAG_01433, SAAG_02205.

Glycine cleavage system (module M00621, complete in this genome):
1) Glycine + Lipoylprotein <=> [Protein]-S8-aminomethyldihydrolipoyllysine + CO2 (R03425, EC 1.4.4.2). Catalysed by glycine cleavage system P protein (glycine dehydrogenase) subunit 1: SAAG_01450; glycine cleavage system P protein (glycine dehydrogenase) subunit 2: SAAG_01449.
2) [Protein]-S8-aminomethyldihydrolipoyllysine + Tetrahydrofolate <=> Dihydrolipoylprotein + 5,10-Methylenetetrahydrofolate + Ammonia (R04125, EC 2.1.2.10). Catalysed by glycine cleavage system T protein (aminomethyltransferase): SAAG_01451.
3) Dihydrolipoylprotein <=> Lipoylprotein. Dihydrolipoylprotein + NAD+ <=> Lipoylprotein + NADH + H+ (R03815, EC 1.8.1.4). Catalysed by dihydrolipoyl dehydrogenase: SAAG_01433, SAAG_02205.
4) From the substrate of step 2: Glycine + Tetrahydrofolate => Ammonia + 5,10-Methylenetetrahydrofolate. Glycine + Tetrahydrofolate + NAD+ <=> 5,10-Methylenetetrahydrofolate + Ammonia + CO2 + NADH + H+ (R01221, EC 1.4.1.27). Catalysed by glycine cleavage system P protein (glycine dehydrogenase) subunit 1: SAAG_01450; glycine cleavage system P protein (glycine dehydrogenase) subunit 2: SAAG_01449; dihydrolipoyl dehydrogenase: SAAG_01433, SAAG_02205; glycine cleavage system T protein (aminomethyltransferase): SAAG_01451; glycine cleavage system H protein: SAAG_01232.

Lipoic acid biosynthesis, animals and bacteria, octanoyl-ACP => dihydrolipoyl-H => dihydrolipoyl-E2 (module M00883, complete in this genome):
1) Octanoyl-[acp] => [Glycine cleavage system H]-N6-octanoyl-L-lysine. Octanoyl-[acp] + Glycine cleavage system H <=> [Glycine cleavage system H]-N6-octanoyl-L-lysine + Acyl-carrier protein (R12428, EC 2.3.1.181). Catalysed by lipoyl(octanoyl) transferase: SAAG_01447.
2) [Glycine cleavage system H]-N6-octanoyl-L-lysine => Dihydrolipoylprotein. [Glycine cleavage system H]-N6-octanoyl-L-lysine + [Fe-S] cluster scaffold protein carrying a [4Fe-4S]2+ cluster + 2 S-Adenosyl-L-methionine + 2 Reduced [2Fe-2S] ferredoxin + 8 H+ <=> Dihydrolipoylprotein + [Fe-S] cluster scaffold protein + 2 Hydrogen sulfide + 4 Fe2+ + 2 L-Methionine + 2 5'-Deoxyadenosine + 2 Oxidized [2Fe-2S] ferredoxin (R12424, EC 2.8.1.8). Catalysed by lipoyl synthase: SAAG_01277.
3) Dihydrolipoylprotein => Enzyme N6-(dihydrolipoyl)lysine. Dihydrolipoylprotein + Lipoyl-carrier protein E2 <=> Glycine cleavage system H + Enzyme N6-(dihydrolipoyl)lysine (R12432, EC 2.3.1.204). Catalysed by lipoyl-[GcvH]:protein N-lipoyltransferase: SAAG_01011.

Further reactions:
* [Lipoyl-carrier protein E2]-N6-octanoyl-L-lysine => Enzyme N6-(dihydrolipoyl)lysine. [Lipoyl-carrier protein E2]-N6-octanoyl-L-lysine + [Fe-S] cluster scaffold protein carrying a [4Fe-4S]2+ cluster + 2 S-Adenosyl-L-methionine + 2 Reduced [2Fe-2S] ferredoxin + 8 H+ <=> Enzyme N6-(dihydrolipoyl)lysine + [Fe-S] cluster scaffold protein + 2 Hydrogen sulfide + 4 Fe2+ + 2 L-Methionine + 2 5'-Deoxyadenosine + 2 Oxidized [2Fe-2S] ferredoxin (R12423, EC 2.8.1.8). Catalysed by lipoyl synthase: SAAG_01277.
* Links Enzyme N6-(dihydrolipoyl)lysine + 2-Methylpropanoyl-CoA and [Dihydrolipoyllysine-residue (2-methylpropanoyl)transferase] S-(2-methylpropanoyl)dihydrolipoyllysine. 2-Methylpropanoyl-CoA + Enzyme N6-(dihydrolipoyl)lysine <=> CoA + [Dihydrolipoyllysine-residue (2-methylpropanoyl)transferase] S-(2-methylpropanoyl)dihydrolipoyllysine (R02662, EC 2.3.1.168). Catalysed by 2-oxoisovalerate dehydrogenase E2 component (dihydrolipoyl transacylase): SAAG_01430.
* Links Enzyme N6-(dihydrolipoyl)lysine + (S)-2-Methylbutanoyl-CoA and [Dihydrolipoyllysine-residue (2-methylpropanoyl)transferase] S-(2-methylbutanoyl)dihydrolipoyllysine. (S)-2-Methylbutanoyl-CoA + Enzyme N6-(dihydrolipoyl)lysine <=> CoA + [Dihydrolipoyllysine-residue (2-methylpropanoyl)transferase] S-(2-methylbutanoyl)dihydrolipoyllysine (R03174, EC 2.3.1.168). Catalysed by 2-oxoisovalerate dehydrogenase E2 component (dihydrolipoyl transacylase): SAAG_01430.
* Links Enzyme N6-(dihydrolipoyl)lysine + 3-Methylbutanoyl-CoA and [Dihydrolipoyllysine-residue (2-methylpropanoyl)transferase] S-(3-methylbutanoyl)dihydrolipoyllysine. 3-Methylbutanoyl-CoA + Enzyme N6-(dihydrolipoyl)lysine <=> CoA + [Dihydrolipoyllysine-residue (2-methylpropanoyl)transferase] S-(3-methylbutanoyl)dihydrolipoyllysine (R04097, EC 2.3.1.168). Catalysed by 2-oxoisovalerate dehydrogenase E2 component (dihydrolipoyl transacylase): SAAG_01430.
* 2-Oxoglutarate + Thiamin diphosphate => 3-Carboxy-1-hydroxypropyl-ThPP. 2-Oxoglutarate + Thiamin diphosphate <=> 3-Carboxy-1-hydroxypropyl-ThPP + CO2 (R00621, EC 1.2.4.2). Catalysed by 2-oxoglutarate dehydrogenase E1 component: SAAG_02021.
* 3-Carboxy-1-hydroxypropyl-ThPP + Enzyme N6-(lipoyl)lysine <=> [Dihydrolipoyllysine-residue succinyltransferase] S-succinyldihydrolipoyllysine + Thiamin diphosphate (R03316, EC 1.2.4.2). Catalysed by 2-oxoglutarate dehydrogenase E1 component: SAAG_02021.
* Links Thiamin diphosphate + 3-Methyl-2-oxobutanoic acid and 2-Methyl-1-hydroxypropyl-ThPP. 3-Methyl-2-oxobutanoic acid + Thiamin diphosphate <=> 2-Methyl-1-hydroxypropyl-ThPP + CO2 (R07599, EC 1.2.4.4). Catalysed by 2-oxoisovalerate dehydrogenase E1 component subunit alpha: SAAG_01432; 2-oxoisovalerate dehydrogenase E1 component subunit beta: SAAG_01431.
* Links 2-Methyl-1-hydroxypropyl-ThPP + Enzyme N6-(lipoyl)lysine and Thiamin diphosphate + [Dihydrolipoyllysine-residue (2-methylpropanoyl)transferase] S-(2-methylpropanoyl)dihydrolipoyllysine. 2-Methyl-1-hydroxypropyl-ThPP + Enzyme N6-(lipoyl)lysine <=> [Dihydrolipoyllysine-residue (2-methylpropanoyl)transferase] S-(2-methylpropanoyl)dihydrolipoyllysine + Thiamin diphosphate (R07600, EC 1.2.4.4). Catalysed by 2-oxoisovalerate dehydrogenase E1 component subunit alpha: SAAG_01432; 2-oxoisovalerate dehydrogenase E1 component subunit beta: SAAG_01431.
* Links Thiamin diphosphate + 4-Methyl-2-oxopentanoate and 3-Methyl-1-hydroxybutyl-ThPP. 4-Methyl-2-oxopentanoate + Thiamin diphosphate <=> 3-Methyl-1-hydroxybutyl-ThPP + CO2 (R07601, EC 1.2.4.4). Catalysed by 2-oxoisovalerate dehydrogenase E1 component subunit alpha: SAAG_01432; 2-oxoisovalerate dehydrogenase E1 component subunit beta: SAAG_01431.
* Links 3-Methyl-1-hydroxybutyl-ThPP + Enzyme N6-(lipoyl)lysine and Thiamin diphosphate + [Dihydrolipoyllysine-residue (2-methylpropanoyl)transferase] S-(3-methylbutanoyl)dihydrolipoyllysine. 3-Methyl-1-hydroxybutyl-ThPP + Enzyme N6-(lipoyl)lysine <=> [Dihydrolipoyllysine-residue (2-methylpropanoyl)transferase] S-(3-methylbutanoyl)dihydrolipoyllysine + Thiamin diphosphate (R07602, EC 1.2.4.4). Catalysed by 2-oxoisovalerate dehydrogenase E1 component subunit alpha: SAAG_01432; 2-oxoisovalerate dehydrogenase E1 component subunit beta: SAAG_01431.
* Links Thiamin diphosphate + (S)-3-Methyl-2-oxopentanoic acid and 2-Methyl-1-hydroxybutyl-ThPP. (S)-3-Methyl-2-oxopentanoic acid + Thiamin diphosphate <=> 2-Methyl-1-hydroxybutyl-ThPP + CO2 (R07603, EC 1.2.4.4). Catalysed by 2-oxoisovalerate dehydrogenase E1 component subunit alpha: SAAG_01432; 2-oxoisovalerate dehydrogenase E1 component subunit beta: SAAG_01431.
* Links 2-Methyl-1-hydroxybutyl-ThPP + Enzyme N6-(lipoyl)lysine and Thiamin diphosphate + [Dihydrolipoyllysine-residue (2-methylpropanoyl)transferase] S-(2-methylbutanoyl)dihydrolipoyllysine. 2-Methyl-1-hydroxybutyl-ThPP + Enzyme N6-(lipoyl)lysine <=> [Dihydrolipoyllysine-residue (2-methylpropanoyl)transferase] S-(2-methylbutanoyl)dihydrolipoyllysine + Thiamin diphosphate (R07604, EC 1.2.4.4). Catalysed by 2-oxoisovalerate dehydrogenase E1 component subunit alpha: SAAG_01432; 2-oxoisovalerate dehydrogenase E1 component subunit beta: SAAG_01431.
* [Dihydrolipoyllysine-residue succinyltransferase] S-glutaryldihydrolipoyllysine => Enzyme N6-(dihydrolipoyl)lysine + Glutaryl-CoA. Glutaryl-CoA + Enzyme N6-(dihydrolipoyl)lysine <=> CoA + [Dihydrolipoyllysine-residue succinyltransferase] S-glutaryldihydrolipoyllysine (R02571, EC 2.3.1.61). Catalysed by 2-oxoglutarate dehydrogenase E2 component (dihydrolipoamide succinyltransferase): SAAG_02020.
* [Dihydrolipoyllysine-residue succinyltransferase] S-succinyldihydrolipoyllysine => Succinyl-CoA + Enzyme N6-(dihydrolipoyl)lysine. Succinyl-CoA + Enzyme N6-(dihydrolipoyl)lysine <=> CoA + [Dihydrolipoyllysine-residue succinyltransferase] S-succinyldihydrolipoyllysine (R02570, EC 2.3.1.61). Catalysed by 2-oxoglutarate dehydrogenase E2 component (dihydrolipoamide succinyltransferase): SAAG_02020.
* (R)-Lipoate => Lipoyl-AMP. ATP + (R)-Lipoate <=> Diphosphate + Lipoyl-AMP (R07770, EC 6.3.1.20). Catalysed by lipoate---protein ligase: SAAG_00815, SAAG_02136.
* Octanoic acid => [Lipoyl-carrier protein E2]-N6-octanoyl-L-lysine. ATP + Octanoic acid + Lipoyl-carrier protein E2 <=> [Lipoyl-carrier protein E2]-N6-octanoyl-L-lysine + AMP + Diphosphate (R12429, EC 6.3.1.20). Catalysed by lipoate---protein ligase: SAAG_00815, SAAG_02136.
* (R)-Lipoate => Lipoylprotein. ATP + (R)-Lipoate + Glycine cleavage system H <=> Lipoylprotein + AMP + Diphosphate (R12433, EC 6.3.1.20). Catalysed by lipoate---protein ligase: SAAG_00815, SAAG_02136.
* Dihydrolipoate => Dihydrolipoyl-AMP. ATP + Dihydrolipoate <=> Dihydrolipoyl-AMP + Diphosphate (R12434). Catalysed by lipoate---protein ligase: SAAG_00815, SAAG_02136.
* (R)-Lipoate => Enzyme N6-(lipoyl)lysine. ATP + (R)-Lipoate + Lipoyl-carrier protein E2 <=> Enzyme N6-(lipoyl)lysine + AMP + Diphosphate (R12449, EC 6.3.1.20). Catalysed by lipoate---protein ligase: SAAG_00815, SAAG_02136.

Modules complete in this genome:
* Glycine cleavage system (M00621)
* Pyruvate oxidation, pyruvate => acetyl-CoA (M00307)
* Lipoic acid biosynthesis, animals and bacteria, octanoyl-ACP => dihydrolipoyl-H => dihydrolipoyl-E2 (M00883)
